AGORA2 Escherichia coli P0299917 8: Pyruvate metabolism
Organism: Escherichia coli P0299917 8
24 reactions and 36 genes.

1. acetaldehyde dehydrogenase (acetylating), EC 1.2.1.10
   Acetaldehyde + CoA + NAD+ <-> Acetyl-CoA + H+ + NADH  (cytosol)
   Genes: ECP02999178_RS16835 or ECP02999178_RS10315

2. Acetyl-CoA:carbon-dioxide ligase (ADP-forming), EC 6.4.1.2
   Acetyl-CoA + Carboxybiotin-carboxyl-carrier protein -> Holocarboxylase (biotin covalent bound to Lys residue of apoC) + Malonyl-CoA  (cytosol)
   Genes: ECP02999178_RS16240 and ECP02999178_RS03735

3. Pyruvate-flavodoxin oxidoreductase (EC 1.2.7.-), EC 1.2.7.1
   Acetyl-CoA + CO2 + Reduced ferredoxin <-> CoA + Oxidized ferredoxin + H+ + Pyruvate  (cytosol)
   Genes: ECP02999178_RS10980

4. D-Lactate Dehydrogenase, EC 1.1.1.28
   D-lactate + NAD+ <-> H+ + NADH + Pyruvate  (cytosol)
   Genes: ECP02999178_RS15345 or ECP02999178_RS10995

5. pyruvate formate lyase, EC 2.3.1.54
   CoA + Pyruvate -> Acetyl-CoA + Formate  (cytosol)
   Genes: (ECP02999178_RS25005 or ECP02999178_RS07655 or ECP02999178_RS20550) or (ECP02999178_RS25010 or ECP02999178_RS08070 or ECP02999178_RS07660)

6. phosphotransacetylase, EC 2.3.1.8
   Acetyl-CoA + phosphate <-> Acetyl phosphate + CoA  (cytosol)
   Genes: ECP02999178_RS16145

7. acetate kinase, EC 2.7.2.1
   Acetate + ATP <-> Acetyl phosphate + ADP  (cytosol)
   Genes: ECP02999178_RS16140 or ECP02999178_RS20555

8. acylphosphatase (2), EC 3.6.1.7
   Acetyl phosphate + H2O -> Acetate + H+ + phosphate  (cytosol)
   Genes: ECP02999178_RS08630

9. Formate-hydrogen lyase, EC 1.2.1.2, 1.12.1.2
   Formate + H+ -> CO2 + Hydrogen  (cytosol)

10. pyruvate oxidase, EC 1.2.2.2
   H2O + Pyruvate + Ubiquinone-8 -> Acetate + CO2 + Ubiquinol-8  (cytosol)
   Genes: ECP02999178_RS07910

11. 2-Oxogluterate synthase, EC 1.2.4.2, 1.8.1.4, 2.3.1.61
   CO2 + NADH + Succinyl-CoA -> 2-Oxoglutarate + CoA + NAD+  (cytosol)
   Genes: ECP02999178_RS06810 or ECP02999178_RS06815

12. alcohol dehydrogenase (glycerol), EC 1.1.1.1
   D-Glyceraldehyde + H+ + NADH <-> Glycerol + NAD+  (cytosol)
   Genes: ECP02999178_RS30065 or ECP02999178_RS10315 or ECP02999178_RS22905 or ECP02999178_RS11795 or ECP02999178_RS26645 or ECP02999178_RS31065

13. Lactaldehyde Dehydrogenase, EC 1.2.1.22
   H2O + (S)-lactaldehyde + NAD+ -> 2 H+ + L-lactate + NADH  (cytosol)
   Genes: ECP02999178_RS22900 or ECP02999178_RS11145

14. L-Lactate dehydrogenase, irreversible
   2 Ferricytochrome c + L-lactate -> 2 Ferrocytochrome C + 2 H+ + Pyruvate  (cytosol)
   Genes: ECP02999178_RS23020

15. L-Lactate dehydrogenase (ubiquinone), EC 1.1.2.3
   L-lactate + Ubiquinone-8 -> Pyruvate + Ubiquinol-8  (cytosol)
   Genes: ECP02999178_RS23020

16. L-Lactate dehydrogenase (menaquinone), EC 1.1.2.3
   L-lactate + Menaquinone 8 -> Menaquinol 8 + Pyruvate  (cytosol)
   Genes: ECP02999178_RS23020

17. Malic Enzyme (NADP), EC 1.1.1.40
   L-malate + NADP+ -> CO2 + NADPH + Pyruvate  (cytosol)
   Genes: ECP02999178_RS16875

18. phosphoenolpyruvate carboxylase, reversible, EC 4.1.1.31
   H+ + Oxaloacetate + phosphate <-> CO2 + H2O + Phosphoenolpyruvate  (cytosol)
   Genes: ECP02999178_RS25030

19. Dihydroxyacetone phosphotransferase, EC 2.7.1.121
   glycerone + Phosphoenolpyruvate -> Dihydroxyacetone phosphate + Pyruvate  (cytosol)
   Genes: ECP02999178_RS10095 or ECP02999178_RS10095 or ECP02999178_RS10095 or ECP02999178_RS10100 or ECP02999178_RS10095 or ECP02999178_RS10105

20. Methylglyoxal Synthase, EC 4.2.3.3
   Dihydroxyacetone phosphate -> methylglyoxal + phosphate  (cytosol)
   Genes: ECP02999178_RS08600

21. Lactoylglutathione Lyase, EC 4.4.1.5
   Reduced glutathione + methylglyoxal -> (R)-S-lactoylglutathionate(1-)  (cytosol)
   Genes: ECP02999178_RS12815

22. Hydroxyacylglutathione Hydrolase, EC 3.1.2.6
   H2O + (R)-S-lactoylglutathionate(1-) -> Reduced glutathione + H+ + D-lactate  (cytosol)
   Genes: ECP02999178_RS03870

23. D-Lactate dehydrogenase irreversible, EC 1.1.2.4, 1.1.2.5
   2 Ferricytochrome c + D-lactate -> 2 Ferrocytochrome C + 2 H+ + Pyruvate  (cytosol)
   Genes: ECP02999178_RS10995 or ECP02999178_RS15345

24. D-lactate dehydrogenase, EC 1.1.2.4
   D-lactate + Ubiquinone-8 -> Pyruvate + Ubiquinol-8  (cytosol)
   Genes: ECP02999178_RS15345 or ECP02999178_RS10995